One subsystem of Path2Models BMID000000140501, a genome-scale metabolic model of Streptococcus thermophilus (strain CNRZ 1066): 27 reactions and 21 genes.
The model assigns no subsystems; reactions are grouped by the KEGG pathway of their KEGG reaction, so a group may be only a fragment of its pathway. Arrows are two-way because the pipeline did not curate directions.

reaction | equation | compartment | EC | gene rule | PMID
5,10-Methylenetetrahydrofolate:dUMP C-methyltransferase | (6R)-5,10-methylenetetrahydrofolate + dUMP <-> dTMP + dihydrofolate(2-) | intracellular | 2.1.1.45 | str0578 or MetaCyc_GHWB_621_MONOMER | -
5,6,7,8-tetrahydrofolate:NAD+ oxidoreductase | H(+) + NADH(2-) + dihydrofolate(2-) <-> (6S)-5,6,7,8-tetrahydrofolate + NAD(+) | intracellular | 1.5.1.3 | str0579 | -
dihydrofolate:NAD+ oxidoreductase | H(+) + NADH(2-) + folate <-> dihydrofolate(2-) + NAD(+) | intracellular | 1.5.1.3 | str0579 | -
5,6,7,8-tetrahydrofolate:NADP+ oxidoreductase | H(+) + dihydrofolate(2-) + NADPH <-> NADP(+) + (6S)-5,6,7,8-tetrahydrofolate | intracellular | 1.5.1.3 | str0579 or MetaCyc_GHWB_622_MONOMER | -
dihydrofolate:NADP+ oxidoreductase | H(+) + NADPH + folate <-> dihydrofolate(2-) + NADP(+) | intracellular | 1.5.1.3 | str0579 | -
5-methyltetrahydrofolate:NADP+ oxidoreductase | H(+) + (6R)-5,10-methylenetetrahydrofolate + NADPH <-> 5-methyltetrahydrofolate(2-) + NADP(+) | intracellular | 1.5.1.20, 1.7.99.5 | str0786 | -
5-methyltetrahydrofolate:NAD+ oxidoreductase | H(+) + NADH(2-) + (6R)-5,10-methylenetetrahydrofolate <-> 5-methyltetrahydrofolate(2-) + NAD(+) | intracellular | 1.5.1.20 | str0786 or MetaCyc_GHWB_829_MONOMER | -
5-Methyltetrahydrofolate:L-homocysteine S-methyltransferase | L-methionine zwitterion + (6S)-5,6,7,8-tetrahydrofolate <-> homocysteine zwitterion + 5-methyltetrahydrofolate(2-) | intracellular | 2.1.1.13, 2.1.1.14 | str0584 or str0785 | -
5-methyltetrahydrofolate:ferredoxin oxidoreductase | 2 H(+) + 2 reduced ferredoxin + (6R)-5,10-methylenetetrahydrofolate <-> 2 oxidized ferredoxin + 5-methyltetrahydrofolate(2-) | intracellular | 1.5.7.1 | str0786 or MetaCyc_GHWB_829_MONOMER | -
Trimethylsulfonium:tetrahydrofolate N-methyltransferase | H(+) + 5-methyltetrahydrofolate(2-) + dimethyl sulfide <-> trimethylsulfonium + (6S)-5,6,7,8-tetrahydrofolate | intracellular | 2.1.1.19 | - | -
10-Formyltetrahydrofolate:5'-phosphoribosylglycinamide formyltransferase | H(+) + N(2)-formyl-N(1)-(5-phospho-D-ribosyl)glycinamide(2-) + (6S)-5,6,7,8-tetrahydrofolate <-> 10-formyltetrahydrofolate(2-) + N(1)-(5-phospho-D-ribosyl)glycinamide(1-) | intracellular | 2.1.2.2 | str0034 or str0035 or str0791 or MetaCyc_GHWB_54_MONOMER | -
10-Formyltetrahydrofolate:5'-phosphoribosyl-5-amino-4-imidazolecarboxamide formyltransferase | 10-formyltetrahydrofolate(2-) + 5-amino-1-(5-phospho-D-ribosyl)imidazole-4-carboxamide(2-) <-> 5-formamido-1-(5-phospho-D-ribosyl)imidazole-4-carboxamide(2-) + (6S)-5,6,7,8-tetrahydrofolate | intracellular | 2.1.2.3 | str0035 or str0034 or str0791 or MetaCyc_GHWB_55_MONOMER | -
5,10-Methylenetetrahydrofolate:glycine hydroxymethyltransferase | (6R)-5,10-methylenetetrahydrofolate + H2O + glycine <-> L-serine + (6S)-5,6,7,8-tetrahydrofolate | intracellular | 2.1.2.1 | str0755 or MetaCyc_GHWB_798_MONOMER | -
R04326 | H2O + N(1)-(5-phospho-D-ribosyl)glycinamide(1-) + (6R)-5,10-methenyltetrahydrofolate <-> 2 H(+) + N(2)-formyl-N(1)-(5-phospho-D-ribosyl)glycinamide(2-) + (6S)-5,6,7,8-tetrahydrofolate | intracellular | 2.1.2.2 | str0034 | -
10-Formyltetrahydrofolate:L-methionyl-tRNA N-formyltransferase | (6S)-5,6,7,8-tetrahydrofolate + N-formylmethionyl-tRNA(fMet) <-> 10-formyltetrahydrofolate(2-) + Met-tRNA(Met) | intracellular | 2.1.2.9 | str1428 | -
5,10-Methenyltetrahydrofolate 5-hydrolase (decyclizing) | H2O + (6R)-5,10-methenyltetrahydrofolate <-> H(+) + 10-formyltetrahydrofolate(2-) | intracellular | 3.5.4.9, 6.3.4.3 | str0611 or MetaCyc_GHWB_657_MONOMER | -
Formate:tetrahydrofolate ligase (ADP-forming) | ATP + formate + (6S)-5,6,7,8-tetrahydrofolate <-> 10-formyltetrahydrofolate(2-) + ADP + phosphate | intracellular | 3.5.4.9, 6.3.4.3 | str0791 or str0034 or str0035 or MetaCyc_GHWB_834_MONOMER | -
10-Formyltetrahydrofolate amidohydrolase | H2O + 10-formyltetrahydrofolate(2-) <-> H(+) + formate + (6S)-5,6,7,8-tetrahydrofolate | intracellular | 3.5.1.10 | - | -
5,6,7,8-tetrahydrofolate:NAD+ oxidoreductase | 2 H(+) + 2 NADH(2-) + folate <-> (6S)-5,6,7,8-tetrahydrofolate + 2 NAD(+) | intracellular | 1.5.1.3 | str0579 | -
5,10-methylenetetrahydrofolate:NAD+ oxidoreductase | (6R)-5,10-methylenetetrahydrofolate + NAD(+) <-> NADH(2-) + (6R)-5,10-methenyltetrahydrofolate | intracellular | 1.5.1.15, 1.5.1.5 | str0611 or MetaCyc_GHWB_657_MONOMER | -
5,10-methylenetetrahydrofolate:NADP+ oxidoreductase | (6R)-5,10-methylenetetrahydrofolate + NADP(+) <-> (6R)-5,10-methenyltetrahydrofolate + NADPH | intracellular | 1.5.1.5 | str0611 or MetaCyc_GHWB_657_MONOMER | -
5-Formyltetrahydrofolate cyclo-ligase (ADP-forming) | H(+) + ATP + 5-Formyltetrahydrofolate <-> H(+) + (6R)-5,10-methenyltetrahydrofolate + ADP + phosphate | intracellular | 6.3.3.2 | str1837 | -
5-Formiminotetrahydrofolate ammonia-lyase (cyclizing) | 2 H(+) + 5-formimidoyltetrahydrofolate(2-) <-> NH4(+) + (6R)-5,10-methenyltetrahydrofolate | intracellular | 4.3.1.4 | - | -
S-aminomethyldihydrolipoylprotein:(6S)-tetrahydrofolate aminomethyltransferase (ammonia-forming) | NH4(+) + dihydrolipoylprotein + (6R)-5,10-methylenetetrahydrofolate <-> (6S)-5,6,7,8-tetrahydrofolate + S(8)-aminomethyldihydrolipoylprotein | intracellular | 2.1.2.10 | str0755 | -
5,6,7,8-tetrahydrofolate:NADP+ oxidoreductase | 2 H(+) + 2 NADPH + folate <-> 2 NADP(+) + (6S)-5,6,7,8-tetrahydrofolate | intracellular | 1.5.1.3 | str0579 | -
5,10-Methylenetetrahydrofolate:D-alanine 2-hydroxymethyltransferase | D-alanine zwitterion + (6R)-5,10-methylenetetrahydrofolate + H2O <-> 2-methylserine zwitterion + (6S)-5,6,7,8-tetrahydrofolate | intracellular | 2.1.2.7 | str0755 | -
5-Formiminotetrahydrofolate:glycine N-formiminotransferase | glycine + 5-formimidoyltetrahydrofolate(2-) <-> N-formimidoylglycine zwitterion + (6S)-5,6,7,8-tetrahydrofolate | intracellular | 2.1.2.4 | MetaCyc_GHWB_1810_MONOMER | -

Genes: str0034, str0035, str0791, MetaCyc_GHWB_54_MONOMER, MetaCyc_GHWB_55_MONOMER, str0578, MetaCyc_GHWB_621_MONOMER, str0755, MetaCyc_GHWB_798_MONOMER, str0579, MetaCyc_GHWB_622_MONOMER, str0786, MetaCyc_GHWB_829_MONOMER, str0611, MetaCyc_GHWB_657_MONOMER, str1837, str1428, MetaCyc_GHWB_834_MONOMER, str0584, str0785, MetaCyc_GHWB_1810_MONOMER

Subsystem: One carbon pool by folate